One subsystem of Francisella tularensis subsp. novicida U112 (ModelSEED/ProjectNotebooks), a genome-scale metabolic model of Francisella tularensis subsp. novicida U112: 7 reactions and 3 genes.
The model file names no subsystems; reactions are grouped by the subsystem or pathway that their identifiers have in BiGG, VMH, KEGG or MetaCyc, so a group may be only a fragment of its pathway.

reaction | equation | compartment | EC | gene rule | PMID
L-Valine:2-oxoglutarate aminotransferase | 2-Oxoglutarate + L-Valine ⇌ 3-Methyl-2-oxobutanoate + L-Glutamate | cytosol | 2.6.1.42, 2.6.1.6 | peg_62 | -
L-Leucine:2-oxoglutarate aminotransferase | 2-Oxoglutarate + L-Leucine ⇌ 4MOP + L-Glutamate | cytosol | 2.6.1.42, 2.6.1.6, 2.6.1.67 | peg_62 | -
L-Isoleucine:2-oxoglutarate aminotransferase | 2-Oxoglutarate + L-Isoleucine ⇌ 3MOP + L-Glutamate | cytosol | 2.6.1.42 | peg_62 | -
(2S,3S)-3-hydroxy-2-methylbutanoyl-CoA:NAD+ oxidoreductase | 2-methyl-3-hydroxy-butyryl-CoA + NAD ⇌ 2-Methylacetoacetyl-CoA + H+ + NADH | cytosol | 1.1.1.178, 1.1.1.35 | peg_1411 | -
Propanoyl-CoA:acetyl-CoA C-acyltransferase | Acetyl-CoA + Propionyl-CoA ⇌ 2-Methylacetoacetyl-CoA + CoA | cytosol | 2.3.1.16, 2.3.1.9 | peg_1412 | -
(2S,3S)-3-Hydroxy-2-methylbutanoyl-CoA hydro-liase | 2-methyl-3-hydroxy-butyryl-CoA ⇌ H2O + Tiglyl-CoA | cytosol | 4.2.1.17 | peg_1411 | -
(S)-3-Hydroxyisobutyryl-CoA hydro-lyase | H2O + Methacrylyl-CoA ⇌ (S)-3-Hydroxyisobutyryl-CoA | cytosol | 4.2.1.17 | peg_1411 | -

Genes: peg_62, peg_1411, peg_1412

Subsystem: Valine, leucine and isoleucine degradation